Cyanoamino acid metabolism in Anaerobutyricum hallii (metagenomic species pangenome msp_0050)
Subsystem of Gut microbiome atlas model msp_0050, a genome-scale metabolic model of Anaerobutyricum hallii (metagenomic species pangenome msp_0050). It holds 5 reactions.
The model file names no subsystems; reactions are grouped by the subsystem or pathway that their identifiers have in BiGG, VMH, KEGG or MetaCyc, so a group may be only a fragment of its pathway.

1. gamma-Amino-gamma-cyanobutanoate aminohydrolase, EC 3.5.5.1
   NH3 + L-Glutamate => 2 H2O + H+ + 4-Amino-4-cyanobutanoic acid  (cytosol)

2. amygdalin beta-glucosidase, EC 3.2.1.117
   H2O + (R)-Amygdalin => D-Glucose + (R)-Prunasin  (cytosol)

3. (R)-Prunasin beta-D-glucohydrolase, EC 3.2.1.118
   H2O + (R)-Prunasin => D-Glucose + Mandelonitrile  (cytosol)

4. alpha-Aminopropiononitrile aminohydrolase, EC 3.5.5.1
   NH3 + Alanine => 2 H2O + H+ + alpha-Aminopropiononitrile  (cytosol)

5. nitrilase, EC 3.5.5.1
   NH3 + L-Alanine => 2 H2O + H+ + alpha-Aminopropiononitrile  (cytosol)